Cholesterol metabolism in Acinetobacter johnsonii SH046
Subsystem of AGORA 1.03 Acinetobacter johnsonii SH046, a genome-scale metabolic model of Acinetobacter johnsonii SH046. It holds 6 reactions and 4 genes.

- Dimethylallyl diphosphate + Isopentenyl diphosphate → Geranyl diphosphate + Diphosphate in the cytosol. Dimethylallyltranstransferase (EC 2.5.1.1), encoded by g.2448.peg.2902 and g.2448.peg.2902 and g.2448.peg.2902 and unknown gene.
- Geranyl diphosphate + Isopentenyl diphosphate → Farnesyl diphosphate + Diphosphate in the cytosol. Geranyltranstransferase (EC 2.5.1.10), encoded by g.2448.peg.922 or (unknown gene and g.2448.peg.2902 and g.2448.peg.2902 and g.2448.peg.2902) or g.2448.peg.2902.
- Farnesyl diphosphate + Isopentenyl diphosphate → 2-trans,6-trans,10-trans-geranylgeranyl diphosphate(3-) + Diphosphate in the cytosol. Farnesyltranstransferase (EC 2.5.1.29), encoded by g.2448.peg.2902 or g.2448.peg.922.
- Farnesyl diphosphate + Isopentenyl diphosphate → Diphosphate + trans,trans,cis-Geranylgeranyl diphosphate in the cytosol. Farnesyltranstransferase (Trans, Trans, Cis-Geranylgeranyl Diphosphate-Generating) (EC 2.5.1.-), encoded by g.2448.peg.1673.
- Farnesyl diphosphate + 5 Isopentenyl diphosphate → all-trans-Octaprenyl diphosphate + 5 Diphosphate in the cytosol. Octaprenyl pyrophosphate synthase (EC 2.5.1.90), no gene assigned.
- lanosterol → (S)-2,3-epoxysqualene in the cytosol. (S)-2,3-epoxysqualene synthase, encoded by g.2448.peg.3071.